A KEGG organism pathway
Organism: Staphylococcus aureus subsp. aureus FDAARGOS_5 (Prokaryotes > Bacteria > Bacilli > Staphylococcus)
The steps and any description are KEGG's general ones. This genome's genes are matched to them by orthology.

[Reactions]
- 4-Aminobutanoate <=> Succinate semialdehyde. 4-Aminobutanoate + 2-Oxoglutarate <=> Succinate semialdehyde + L-Glutamate (R01648, EC 2.6.1.19). Catalysed by 4-aminobutyrate aminotransferase: X998_2586.
- L-Glutamate <=> Ammonia + 2-Oxoglutarate. L-Glutamate + NAD+ + H2O <=> 2-Oxoglutarate + Ammonia + NADH + H+ (R00243, EC 1.4.1.2). Catalysed by glutamate dehydrogenase: X998_0936.
- L-Glutamate <=> Ammonia + 2-Oxoglutarate. L-Glutamate + NADP+ + H2O <=> 2-Oxoglutarate + Ammonia + NADPH + H+ (R00248, EC 1.4.1.13). Catalysed by glutamate synthase (NADPH) large chain: X998_0498; glutamate synthase (NADPH) small chain: X998_0499.
- L-Glutamine + 2-Oxoglutarate => L-Glutamate. 2 L-Glutamate + NADP+ <=> L-Glutamine + 2-Oxoglutarate + NADPH + H+ (R00114, EC 1.4.1.13). Catalysed by glutamate synthase (NADPH) large chain: X998_0498; glutamate synthase (NADPH) small chain: X998_0499.
- L-Glutamate => L-Glutamine. ATP + L-Glutamate + Ammonia <=> ADP + Orthophosphate + L-Glutamine (R00253, EC 6.3.1.2). Catalysed by glutamine synthetase: glnA (X998_1311).
- L-Glutamine => Ammonia + L-Glutamate. L-Glutamine + H2O <=> L-Glutamate + Ammonia (R00256, EC 3.5.1.2, 6.3.5.5). Catalysed by carbamoyl-phosphate synthase large subunit: X998_1202; carbamoyl-phosphate synthase small subunit: X998_1201; phosphoribosylformylglycinamidine synthase subunit PurQ / glutaminase: X998_1067.
- L-Glutamine => Carbamoyl phosphate. 2 ATP + L-Glutamine + HCO3- + H2O <=> 2 ADP + Orthophosphate + L-Glutamate + Carbamoyl phosphate (R00575, EC 6.3.5.5). Catalysed by carbamoyl-phosphate synthase large subunit: X998_1202; carbamoyl-phosphate synthase small subunit: X998_1201.
- 2-Oxoglutaramate => 2-Oxoglutarate. 2-Oxoglutaramate + H2O <=> 2-Oxoglutarate + Ammonia (R00269, EC 3.5.1.3). Catalysed by omega-amidase: X998_2009.
- L-Glutamine => D-Glucosamine 6-phosphate. L-Glutamine + D-Fructose 6-phosphate <=> L-Glutamate + D-Glucosamine 6-phosphate (R00768, EC 2.6.1.16). Catalysed by glutamine---fructose-6-phosphate transaminase (isomerizing): glmS (X998_2131).
- L-Glutamine => 5-Phosphoribosylamine. 5-Phosphoribosylamine + Diphosphate + L-Glutamate <=> L-Glutamine + 5-Phospho-alpha-D-ribose 1-diphosphate + H2O (R01072, EC 2.4.2.14). Catalysed by amidophosphoribosyltransferase: X998_1069.
- (S)-1-Pyrroline-5-carboxylate <=> L-Glutamate. (S)-1-Pyrroline-5-carboxylate + NAD+ + 2 H2O <=> L-Glutamate + NADH + H+ (R00707, EC 1.2.1.88). Catalysed by 1-pyrroline-5-carboxylate dehydrogenase: pruA (X998_2537).
- (S)-1-Pyrroline-5-carboxylate <=> L-Glutamate. (S)-1-Pyrroline-5-carboxylate + NADP+ + 2 H2O <=> L-Glutamate + NADPH + H+ (R00708, EC 1.2.1.88). Catalysed by 1-pyrroline-5-carboxylate dehydrogenase: pruA.
- Pyruvate => L-Alanine. L-Alanine + NAD+ + H2O <=> Pyruvate + Ammonia + NADH + H+ (R00396, EC 1.4.1.1). Catalysed by alanine dehydrogenase: ald (X998_1447), ald (X998_1724).
- 2-Oxosuccinamate => Oxaloacetate. 2-Oxosuccinamate + H2O <=> Oxaloacetate + Ammonia (R00348, EC 3.5.1.3). Catalysed by omega-amidase: X998_2009.
- L-Asparagine => L-Aspartate. L-Asparagine + H2O <=> L-Aspartate + Ammonia (R00485, EC 3.5.1.1). Catalysed by L-asparaginase: X998_1486.
- L-Aspartate => N6-(1,2-Dicarboxyethyl)-AMP. GTP + IMP + L-Aspartate <=> GDP + Orthophosphate + N6-(1,2-Dicarboxyethyl)-AMP (R01135, EC 6.3.4.4). Catalysed by adenylosuccinate synthase: X998_0017.
- N6-(1,2-Dicarboxyethyl)-AMP => Fumarate. N6-(1,2-Dicarboxyethyl)-AMP <=> Fumarate + AMP (R01083, EC 4.3.2.2). Catalysed by adenylosuccinate lyase: X998_1963.
- L-Aspartate => N-Carbamoyl-L-aspartate. Carbamoyl phosphate + L-Aspartate <=> Orthophosphate + N-Carbamoyl-L-aspartate (R01397, EC 2.1.3.2). Catalysed by aspartate carbamoyltransferase catalytic subunit: X998_1199.
- L-Aspartate => N-(L-Arginino)succinate. ATP + L-Citrulline + L-Aspartate <=> AMP + Diphosphate + N-(L-Arginino)succinate (R01954, EC 6.3.4.5). Catalysed by argininosuccinate synthase: X998_0939.
- N-(L-Arginino)succinate => Fumarate. N-(L-Arginino)succinate <=> Fumarate + L-Arginine (R01086, EC 4.3.2.1). Catalysed by argininosuccinate lyase: argH (X998_0938).

This pathway is Alanine, aspartate and glutamate metabolism - Staphylococcus aureus subsp. aureus FDAARGOS_5.
KEGG pathway sauf00250
Class: Metabolism > Amino acid metabolism
